Murein Biosynthesis in an organism or community that the file does not name
Subsystem of E. coli iJR904 (bioasp/meneco-pp), a genome-scale metabolic model of an organism or community that the file does not name. It holds 10 reactions.
The model file names no subsystems; reactions are grouped by the subsystem or pathway that their identifiers have in BiGG, VMH, KEGG or MetaCyc, so a group may be only a fragment of its pathway.

1. Murein crosslinking transpeptidase 1A:(A2pm->D-ala) (periplasm) (MCTP2App)
   Three linked disacharide pentapeptide murein units (uncrosslinked, middle of chain) → Three disacharide linked murein units (pentapeptide crosslinked tetrapeptide (A2pm->D-ala) tetrapeptide corsslinked tetrapeptide (A2pm->D-ala)) (middle of chain) + 2 ala-D  (periplasm)

2. Murein polymerizing transglycosylase (MPTG)
   2 Undecaprenyl-diphospho-N-acetylmuramoyl-(N-acetylglucosamine)-L-ala-D-glu-meso-2,6-diaminopimeloyl-D-ala-D-ala [cytosol] → 2 H+ [cytosol] + 2 Undecaprenyl diphosphate [cytosol] + Two linked disacharide pentapeptide murein units (uncrosslinked, middle of chain) [periplasm]

3. Murein crosslinking transpeptidase 1A:(A2pm->D-ala) (periplasm) (MCTP1App)
   Two linked disacharide pentapeptide murein units (uncrosslinked, middle of chain) → Two disacharide linked murein units, pentapeptide crosslinked tetrapeptide (A2pm->D-ala) (middle of chain) + ala-D  (periplasm)

4. Murein crosslinking transpeptidase 1B:(A2pm->A2pm) (periplasm) (MCTP1Bpp)
   Two linked disacharide pentapeptide murein units (uncrosslinked, middle of chain) → D-Alanyl-D-alanine + Two disacharide linked murein units, pentapeptide corsslinked tripeptide (A2pm->A2pm) (middle of chain)  (periplasm)

5. Murein L,D-carboxypeptidase (murein5px3p) (periplasm) (MLDCP3App), EC 3.4.17.13
   H2O + Two disacharide linked murein units, pentapeptide corsslinked tripeptide (A2pm->A2pm) (middle of chain) → D-Alanyl-D-alanine + Two disacharide linked murein units, tripeptide crosslinked tripeptide (A2pm->A2pm) (middle of chain)  (periplasm)

6. Murein D,D-carboxypeptidase (murein5p5p) (periplasm) (MDDCP3pp), EC 3.4.16.4
   H2O + Two linked disacharide pentapeptide murein units (uncrosslinked, middle of chain) → Two linked disacharide pentapeptide and tetrapeptide murein units (uncrosslinked, middle of chain) + ala-D  (periplasm)

7. Murein D,D-carboxypeptidase (murein5p4p) (periplasm) (MDDCP4pp), EC 3.4.16.4
   H2O + Two linked disacharide pentapeptide and tetrapeptide murein units (uncrosslinked, middle of chain) → Two linked disacharide tetrapeptide murein units (uncrosslinked, middle of chain) + ala-D  (periplasm)

8. Murein L,D-carboxypeptidase (murein4p4p) (periplasm) (MLDCP1Bpp), EC 3.4.17.13
   H2O + Two linked disacharide tetrapeptide murein units (uncrosslinked, middle of chain) → Two linked disacharide tetrapeptide and tripeptide murein units (uncrosslinked, middle of chain) + ala-D  (periplasm)

9. Murein L,D-carboxypeptidase (murein5p5p) (periplasm) (MLDCP2App), EC 3.4.17.13
   H2O + Two linked disacharide pentapeptide murein units (uncrosslinked, middle of chain) → D-Alanyl-D-alanine + Two linked disacharide pentapeptide and tripeptide murein units (uncrosslinked, middle of chain)  (periplasm)

10. Murein D,D-carboxypeptidase (murein5p3p) (periplasm) (MDDCP5pp), EC 3.4.16.4
   H2O + Two linked disacharide pentapeptide and tripeptide murein units (uncrosslinked, middle of chain) → Two linked disacharide tetrapeptide and tripeptide murein units (uncrosslinked, middle of chain) + ala-D  (periplasm)